Penicillin and cephalosporin biosynthesis in Bacillus subtilis subsp. spizizenii (strain TU-B-10)
Subsystem of Path2Models BMID000000141521, a genome-scale metabolic model of Bacillus subtilis subsp. spizizenii (strain TU-B-10). It holds 2 reactions and 3 genes.
The model assigns no subsystems; reactions are grouped by the KEGG pathway of their KEGG reaction, so a group may be only a fragment of its pathway. Arrows are two-way because the pipeline did not curate directions.

reaction | equation | compartment | EC | gene rule | PMID
MNXR60099_i: Penicillin hydrolase | H2O + penicillin <-> penicilloic acid | intracellular | 3.5.2.6 | blaOXA [GYO_0398] or bla [GYO_2268] | -
MNXR6503_i: Cephalosporin-C acetylhdrolase | H(+) + deacetylcephalosporin C(1-) + acetate <-> cephalosporin C(1-) + H2O | intracellular | 3.1.1.41 | cah [GYO_0523] | -